AGORA2 Streptococcus agalactiae str Gottschalk 1003A: Folate metabolism
Organism: Streptococcus agalactiae str Gottschalk 1003A
28 reactions and 27 genes.

1. 4-amino-4-deoxychorismate synthase (ADCS), EC 2.6.1.85
   chorismate + L-glutamine => 4-amino-4-deoxychorismate + L-glutamate  (cytosol)
   Genes: 1154888.3.57_21.peg or 1154888.3.887_22.peg

2. 4-aminobenzoate synthase (ADCL), EC 4.1.3.38
   4-amino-4-deoxychorismate => 4-Aminobenzoate + proton + Pyruvate  (cytosol)
   Genes: 1154888.3.887_22.peg

3. dihydropteroate synthase (DHPS), EC 2.5.1.15
   2-Amino-4-hydroxy-6-hydroxymethyl-7,8-dihydropteridine + 4-Aminobenzoate => Dihydropteroate + Water  (cytosol)
   Genes: (WP_000690162.1 or SAG0194_RS119045) or aroA

4. dihydrofolate synthase (DHFS), EC 6.3.2.12
   ATP + Dihydropteroate + L-glutamate => ADP + 7,8-Dihydrofolate + proton + hydrogenphosphate  (cytosol)
   Genes: 1154888.3.568_11_19.peg

5. dihydrofolate reductase (DHFOR2), EC 1.5.1.3
   7,8-Dihydrofolate + Nicotinamide adenine dinucleotide phosphate <=> Folate + Nicotinamide adenine dinucleotide phosphate - reduced  (cytosol)
   Genes: SAG0194_RS115175 or WP_000358398.1 or QOR44_RS06445

6. Dihydrofolate Reductase (DHFR), EC 1.5.1.3
   7,8-Dihydrofolate + proton + Nicotinamide adenine dinucleotide phosphate - reduced <=> Nicotinamide adenine dinucleotide phosphate + 5,6,7,8-Tetrahydrofolate  (cytosol)
   Genes: 1154888.3.1346_12.peg

7. 5-Formyltetrahydrofolate:L-glutamate N-formiminotransferase (5MTHFGLUNFT)
   5-formyltetrahydrofolate(2-) + L-glutamate <=> proton + N-Formyl-L-glutamate + 5,6,7,8-Tetrahydrofolate  (cytosol)
   Genes: fmt or SAG0194_RS118595

8. TetrahydrofolateL-glutamate gamma-ligase (ADP-forming) (FPGS_tm), EC 6.3.2.17
   ATP + L-glutamate + 5,6,7,8-Tetrahydrofolate => ADP + proton + hydrogenphosphate + Tetrahydrofolyl-[Glu](2)  (cytosol)
   Genes: 1154888.3.568_11_19.peg

9. Formate-Tetrahydrofolate Ligase (FTHFL), EC 6.3.2.17
   ATP + Formate + 5,6,7,8-Tetrahydrofolate => 10-Formyltetrahydrofolate + ADP + hydrogenphosphate  (cytosol)
   Genes: SAG0194_RS113310 or WP_000845308.1

10. Folylpolyglutamate Synthetase (10Fthf) (FPGS7), EC 6.3.2.17
   10-Formyltetrahydrofolate + ATP + 4 L-glutamate => 10-formyltetrahydrofolate-[Glu](5) + ADP + 3 Water + proton + hydrogenphosphate  (cytosol)
   Genes: (SAG0194_RS119035 or WP_000222112.1) and SAG0194_RS119035

11. Methenyltetrahydrofolate Cyclohydrolase (MTHFC), EC 3.5.4.9
   Water + 5,10-Methenyltetrahydrofolate <=> 10-Formyltetrahydrofolate + proton  (cytosol)
   Genes: (SAG0194_RS113310 or WP_000845308.1) or (SAG0194_RS121590 and SAG0194_RS121590)

12. Glutamate formiminotransferase (EC 2.1.2.5) @ Glutamate formyltransferase (GLUFORT)
   5-Formiminotetrahydrofolate + L-glutamate <=> N-Formimidoyl-L-glutamate + proton + 5,6,7,8-Tetrahydrofolate  (cytosol)
   Genes: fmt or SAG0194_RS118595

13. Glycine Cleavage System (GLYCL), EC 2.1.2.10
   Glycine + Nicotinamide adenine dinucleotide + 5,6,7,8-Tetrahydrofolate => Carbon dioxide + 5,10-Methylenetetrahydrofolate + Nicotinamide adenine dinucleotide - reduced + Ammonium  (cytosol)
   Genes: WP_000686114.1 or SAG0194_RS112495

14. methylenetetrahydrofolate reductase NADPH2 (METFR), EC 1.5.1.20
   5-Methyltetrahydrofolate + Nicotinamide adenine dinucleotide phosphate <=> 2 proton + 5,10-Methylenetetrahydrofolate + Nicotinamide adenine dinucleotide phosphate - reduced  (cytosol)
   Genes: SAG0194_RS114435

15. Methylenetetrahydrofolate Dehydrogenase (NADP) (MTHFD), EC 1.5.1.5
   5,10-Methylenetetrahydrofolate + Nicotinamide adenine dinucleotide phosphate <=> 5,10-Methenyltetrahydrofolate + Nicotinamide adenine dinucleotide phosphate - reduced  (cytosol)
   Genes: SAG0194_RS121590 and SAG0194_RS121590

16. aminomethyltransferase (FOMETR)
   5-formyltetrahydrofolate(2-) + proton <=> Water + 5,10-Methenyltetrahydrofolate  (cytosol)
   Genes: SAG0194_RS112495 or WP_000686114.1

17. rxn03005 (THFHL)
   N2-Formyl-N1-(5-phospho-D-ribosyl)glycinamide + 2 proton + 5,6,7,8-Tetrahydrofolate <=> N1-(5-Phospho-D-ribosyl)glycinamide + Water + 5,10-Methenyltetrahydrofolate  (cytosol)
   Genes: SAG0194_RS112495 or WP_000686114.1

18. dihydropteroate synthase (FOLD3), EC 2.5.1.15
   2-Amino-4-hydroxy-6-hydroxymethyl-7,8-dihydropteridine diphosphate + 4-Aminobenzoate => Dihydropteroate + Diphosphate  (cytosol)
   Genes: 1154888.3.566.peg

19. Meso-diaminopimelate D-dehydrogenase (DAPMDH), EC 1.4.1.16
   meso-2,6-Diaminoheptanedioate + Water + Nicotinamide adenine dinucleotide phosphate <=> proton + L-2-Amino-6-oxopimelate + Nicotinamide adenine dinucleotide phosphate - reduced + Ammonium  (cytosol)
   Genes: WP_000200435.1

20. Dihydroneopterin triphosphate pyrophosphatase (DNTPPA), EC 3.6.1.-
   7,8-dihydroneopterin 3-triphosphate(4-) + Water => Dihydroneopterin monophosphate + proton + Diphosphate  (cytosol)

21. Dihydroneopterin monophosphate dephosphorylase (DNMPPA), EC 3.6.1.-
   Dihydroneopterin monophosphate + Water => Dihydroneopterin + hydrogenphosphate  (cytosol)

22. dihydroneopterin aldolase (DHNPA), EC 4.1.2.25
   Dihydroneopterin => 2-Amino-4-hydroxy-6-hydroxymethyl-7,8-dihydropteridine + glycolaldehyde  (cytosol)
   Genes: 1154888.3.565_7.peg

23. 2-amino-4-hydroxy-6-hydroxymethyldihydropteridine diphosphokinase (HPPK), EC 2.7.6.3
   2-Amino-4-hydroxy-6-hydroxymethyl-7,8-dihydropteridine + ATP => 2-Amino-4-hydroxy-6-hydroxymethyl-7,8-dihydropteridine diphosphate + AMP + proton  (cytosol)
   Genes: 1154888.3.564.peg

24. 5-Formethyltetrahydrofolate Cyclo-Ligase (FTHFCL), EC 6.3.3.2
   5-formyltetrahydrofolate(2-) + ATP => ADP + 5,10-Methenyltetrahydrofolate + hydrogenphosphate  (cytosol)
   Genes: SAG0194_RS117170 or QOR44_RS02240

25. GTP 7, 8-8, 9-Dihydrolase (r0120), EC 3.5.4.16
   GTP + Water => Formamidopyrimidine nucleoside triphosphate  (cytosol)
   Genes: SAG0194_RS119040

26. Formamidopyrimidine Nucleoside Triphosphate 7, 8-8, 9-Dihydrolase (r0775), EC 3.5.4.16
   Formamidopyrimidine nucleoside triphosphate + Water => 2,5-Diaminopyrimidine nucleoside triphosphate + Formate + proton  (cytosol)
   Genes: SAG0194_RS119040

27. GTP 7, 8-8, 9-Dihydrolase (r0777), EC 3.5.4.16
   2,5-Diaminopyrimidine nucleoside triphosphate => 2,5-Diamino-6-(5-triphosphoryl-3,4-trihydroxy-2-oxopentyl)- amino-4-oxopyrimidine  (cytosol)
   Genes: SAG0194_RS119040

28. 2-Amino-4-Hydroxy-6- (Erythro-1, 2, 3-Trihydroxypropyl) Dihydropteridine Triphosphate 7, 8-8, 9-Dihydrolase (r0708), EC 3.5.4.16
   7,8-dihydroneopterin 3-triphosphate(4-) + Water => 2,5-Diamino-6-(5-triphosphoryl-3,4-trihydroxy-2-oxopentyl)- amino-4-oxopyrimidine  (cytosol)
   Genes: SAG0194_RS119040

Genes: fmt, SAG0194_RS118595, 1154888.3.887_22.peg, 1154888.3.57_21.peg, WP_000200435.1, SAG0194_RS115175, WP_000358398.1, QOR44_RS06445, 1154888.3.1346_12.peg, 1154888.3.568_11_19.peg, 1154888.3.565_7.peg, WP_000690162.1, SAG0194_RS119045, aroA, 1154888.3.566.peg, SAG0194_RS112495, WP_000686114.1, SAG0194_RS119035, WP_000222112.1, SAG0194_RS117170, QOR44_RS02240, SAG0194_RS113310, WP_000845308.1, 1154888.3.564.peg, SAG0194_RS114435, SAG0194_RS121590, SAG0194_RS119040